TRANSPORT, MITOCHONDRIAL in an organism or community that the file does not name (part 2 of 2)
Subsystem of AUG15_reduced_model_CF_ZeLa_P2_Bio145 (LewisLabUCSD/iCHO3K), a genome-scale metabolic model of an organism or community that the file does not name. It holds 282 reactions and 62 genes.

- citrate [cytosol] + phosphoenolpyruvate [mitochondrion] <=> citrate [mitochondrion] + phosphoenolpyruvate [cytosol]. citrate transport, mitochondrial, encoded by Slc25a1.
- succinate [mitochondrion] + citrate [cytosol] <=> succinate [cytosol] + citrate [mitochondrion]. Citrate/succinate carrier, mitochondrial, encoded by Slc25a1.
- citrate [cytosol] + isocitrate [mitochondrion] <=> citrate [mitochondrion] + isocitrate [cytosol]. Isocitrate/citrate carrier, mitochondrial, encoded by Slc25a1.
- citrate [mitochondrion] + oxalate [cytosol] <=> citrate [cytosol] + oxalate [mitochondrion]. Mitochondrial Carrier (MC) TCDB:2.A.29.7.2, encoded by Slc25a1.
- proton [cytosol] + citrate [cytosol] + (s)-malate(2-) [mitochondrion] => proton [mitochondrion] + citrate [mitochondrion] + (s)-malate(2-) [cytosol]. HMR 4964, encoded by Slc25a1.
- sulfite [mitochondrion] + (s)-malate(2-) [cytosol] <=> sulfite [cytosol] + (s)-malate(2-) [mitochondrion]. Malate:sulfite antiport, mitochondrial, encoded by Slc25a10.
- phosphate [mitochondrion] + (s)-malate(2-) [cytosol] <=> phosphate [cytosol] + (s)-malate(2-) [mitochondrion]. malate transport, mitochondrial, encoded by Slc25a10.
- thiosulfate [mitochondrion] + (s)-malate(2-) [cytosol] <=> (s)-malate(2-) [mitochondrion] + thiosulfate [cytosol]. Malate:thiosulfate antiport, mitochondrial, encoded by Slc25a10.
- isocitrate [mitochondrion] + (s)-malate(2-) [cytosol] <=> isocitrate [cytosol] + (s)-malate(2-) [mitochondrion]. Isocitrate/malate carrier, mitochondrial, encoded by Slc25a1.
- succinate [cytosol] + isocitrate [mitochondrion] <=> succinate [mitochondrion] + isocitrate [cytosol]. Mitochondrial Carrier (MC) TCDB:2.A.29.7.2, encoded by Slc25a1.
- isocitrate [mitochondrion] + oxalate [cytosol] <=> isocitrate [cytosol] + oxalate [mitochondrion]. Mitochondrial Carrier (MC) TCDB:2.A.29.7.2, encoded by Slc25a1.
- proton [cytosol] + 2-oxoglutarate [mitochondrion] + isocitrate [cytosol] => proton [mitochondrion] + 2-oxoglutarate [cytosol] + isocitrate [mitochondrion]. Mitochondrial Carrier (MC) TCDB:2.A.29.7.2, encoded by Slc25a1.
- 2-oxoglutarate [cytosol] + phosphate [mitochondrion] <=> 2-oxoglutarate [mitochondrion] + phosphate [cytosol]. Mitochondrial Carrier (MC) TCDB:2.A.29.2.7, encoded by Slc25a10.
- proton [cytosol] + 2-oxoglutarate [mitochondrion] + citrate [cytosol] => proton [mitochondrion] + 2-oxoglutarate [cytosol] + citrate [mitochondrion]. Mitochondrial Carrier (MC) TCDB:2.A.29.7.2, encoded by Slc25a1.
- 2-oxoglutarate [mitochondrion] + reduced glutathione [cytosol] <=> 2-oxoglutarate [cytosol] + reduced glutathione [mitochondrion]. Mitochondrial Carrier (MC) TCDB:2.A.29.2.1, encoded by Slc25a11.
- reduced glutathione [cytosol] + phosphate [mitochondrion] <=> phosphate [cytosol] + reduced glutathione [mitochondrion]. Mitochondrial Carrier (MC) TCDB:2.A.29.2.7, encoded by Slc25a10.
- isocitrate [mitochondrion] + phosphoenolpyruvate [cytosol] <=> isocitrate [cytosol] + phosphoenolpyruvate [mitochondrion]. Mitochondrial Carrier (MC) TCDB:2.A.29.7.2, encoded by Slc25a1.
- proton [cytosol] + succinate [mitochondrion] + isocitrate [cytosol] => proton [mitochondrion] + succinate [cytosol] + isocitrate [mitochondrion]. Mitochondrial Carrier (MC) TCDB:2.A.29.7.2, encoded by Slc25a1.
- succinate [cytosol] + sulfite [mitochondrion] <=> succinate [mitochondrion] + sulfite [cytosol]. Mitochondrial Carrier (MC) TCDB:2.A.29.2.2, encoded by Slc25a10.
- sulfite [mitochondrion] + malonate; propanedioate [cytosol] <=> sulfite [cytosol] + malonate; propanedioate [mitochondrion]. Sulfite/malonoate carrier, mitochondrial, encoded by Slc25a10.
- phosphate [mitochondrion] + malonate; propanedioate [cytosol] <=> phosphate [cytosol] + malonate; propanedioate [mitochondrion]. Pi/malonoate carrier, mitochondrial, encoded by Slc25a10.
- sulfate [mitochondrion] + malonate; propanedioate [cytosol] <=> sulfate [cytosol] + malonate; propanedioate [mitochondrion]. Sulfate/malonoate carrier, mitochondrial, encoded by Slc25a10.
- proton [cytosol] + succinate [mitochondrion] + citrate [cytosol] => proton [mitochondrion] + succinate [cytosol] + citrate [mitochondrion]. Mitochondrial Carrier (MC) TCDB:2.A.29.7.2, encoded by Slc25a1.
- proton [cytosol] + isocitrate [cytosol] + (s)-malate(2-) [mitochondrion] => proton [mitochondrion] + isocitrate [mitochondrion] + (s)-malate(2-) [cytosol]. Mitochondrial Carrier (MC) TCDB:2.A.29.7.2, encoded by Slc25a1.
- proton [cytosol] + isocitrate [cytosol] + oxalate [mitochondrion] => proton [mitochondrion] + isocitrate [mitochondrion] + oxalate [cytosol]. Mitochondrial Carrier (MC) TCDB:2.A.29.7.2, encoded by Slc25a1.
- phosphate [mitochondrion] + oxalate [cytosol] <=> phosphate [cytosol] + oxalate [mitochondrion]. Mitochondrial Carrier (MC) TCDB:2.A.29.2.7, encoded by Slc25a10.
- proton [cytosol] + citrate [cytosol] + oxalate [mitochondrion] => proton [mitochondrion] + citrate [mitochondrion] + oxalate [cytosol]. Mitochondrial Carrier (MC) TCDB:2.A.29.7.2, encoded by Slc25a1.
- proton [cytosol] + oxalate [mitochondrion] + cis-aconitate(3-); (1z)-prop-1-ene-1,2,3-tricarboxylat [cytosol] => proton [mitochondrion] + oxalate [cytosol] + cis-aconitate(3-); (1z)-prop-1-ene-1,2,3-tricarboxylat [mitochondrion]. Mitochondrial Carrier (MC) TCDB:2.A.29.7.2, encoded by Slc25a1.
- proton [cytosol] + (s)-malate(2-) [mitochondrion] + cis-aconitate(3-); (1z)-prop-1-ene-1,2,3-tricarboxylat [cytosol] => proton [mitochondrion] + (s)-malate(2-) [cytosol] + cis-aconitate(3-); (1z)-prop-1-ene-1,2,3-tricarboxylat [mitochondrion]. Mitochondrial Carrier (MC) TCDB:2.A.29.7.2, encoded by Slc25a1.
- l-glutamine [cytosol] => l-glutamine [mitochondrion]. L-glutamine transport via electroneutral transporter, no gene assigned.
- glyoxylate [cytosol] <=> glyoxylate [mitochondrion]. glyoxylate transport, mitochondrial, no gene assigned.
- glycerol [cytosol] <=> glycerol [mitochondrion]. glycerol transport, no gene assigned.
- guanosine [cytosol] <=> guanosine [mitochondrion]. guanosine facilated transport in mitochondria, encoded by LOC100754792.
- gtp c10h12n5o14p3 [cytosol] <=> gtp c10h12n5o14p3 [mitochondrion]. GTP diffusion in mitochondrion, encoded by Slc25a36.
- hydrosulfide [cytosol] => hydrosulfide [mitochondrion]. Hydrogen sulfide diffusion between the cytosol and mitochondria, no gene assigned.
- (25r)-3alpha,7alpha,12alpha-trihydroxy-5beta-cholestan-26-oyl coenzyme a [cytosol] <=> (25r)-3alpha,7alpha,12alpha-trihydroxy-5beta-cholestan-26-oyl coenzyme a [mitochondrion]. 7Alpha-Hydroxycholest-4-En-3-One 12Alpha-Hydroxylase, encoded by LOC100770995.
- cholate c [mitochondrion] => cholate c [cytosol]. Cholate Coenzyme A Ligase, encoded by Slc27a5 or Slc27a2.
- 3alpha,7alpha-dihydroxy-5beta-cholestanate [cytosol] <=> 3alpha,7alpha-dihydroxy-5beta-cholestanate [mitochondrion]. Propanoyl Coenzyme A C-Acyltransferase, encoded by LOC100754813 or Hadhb or Myo5b or Acaa2.
- iron (fe2+) [cytosol] => iron (fe2+) [mitochondrion]. HMR_5420, encoded by Slc25a37 or Slc25a28.
- proton [cytosol] + succinyl coenzyme a [cytosol] <=> proton [mitochondrion] + succinyl-coa [mitochondrion]. HMR 7757, encoded by Dbi.
- proton [cytosol] + choloyl-coa(4-) [cytosol] <=> proton [mitochondrion] + choloyl-coa(4-) [mitochondrion]. HMR 7758, encoded by Dbi.
- proton [cytosol] + trans-delta-2-heptadecanoic acid [mitochondrion] => proton [mitochondrion] + trans-delta-2-heptadecanoic acid [cytosol]. Transport of Trans-Delta-2-Heptadecanoic Acid, Mitochondrial, encoded by Ucp1.
- proton [mitochondrial intermembrane space] => proton [mitochondrion]. Uncoupling protein, encoded by Slc25a14 or Ucp3 or Ucp3 or LOC100758980 or Slc25a14 or Ucp1 or Slc25a27.
- itp c10h11n4o14p3 [cytosol] <=> itp(3-) [mitochondrion]. ITP diffusion in mitochondrion, encoded by Slc25a36.
- proton [cytosol] + (s)-lactate [cytosol] <=> proton [mitochondrion] + (s)-lactate [mitochondrion]. L-lactate transport, mitochondrial, encoded by Slc16a1.
- proton [mitochondrion] + l-lysinium(1+) [cytosol] <=> proton [cytosol] + l-lysinium(1+) [mitochondrion]. Lysine mitochondrial transport via ornithine carrier, encoded by Slc25a15.
- proton [mitochondrion] + sodium [cytosol] <=> proton [cytosol] + sodium (1+) [mitochondrion]. sodium proton antiporter (H:NA is 1:1), encoded by Slc9b2.
- sodium [cytosol] + 2-hydroxyglutarate [cytosol] <=> sodium (1+) [mitochondrion] + 2-hydroxyglutarate [mitochondrion]. Transport of 2-hydroxyglutarate, Mitochondrial, no gene assigned.
- atp c10h12n5o13p3 [cytosol] + h2o [cytosol] + phosphatidylcholine [mitochondrion] => proton [cytosol] + phosphate [cytosol] + adp c10h12n5o10p2 [cytosol] + phosphatidylcholine [cytosol]. phosphatidylcholine flippase, encoded by (Atp8a1 or Atp8a2 or Atp8b1 or Atp8b2 or Atp8b3 or Atp8b4 or Atp9b or Atp10a or Atp10b or Atp11a or Atp11b or Atp11c) and (Tmem30a or Tmem30b).
- atp c10h12n5o13p3 [cytosol] + h2o [cytosol] + protoheme c34h30fen4o4 [mitochondrion] => proton [cytosol] + phosphate [cytosol] + adp c10h12n5o10p2 [cytosol] + protoheme c34h30fen4o4 [cytosol]. Heme transport to cytosol via ABC system, encoded by Abcb7.
- proton [mitochondrion] + phenylpyruvate [mitochondrion] <=> proton [cytosol] + phenylpyruvate [cytosol]. Transport of Phenylpyruvate via Proton Symport, Mitochondrial, encoded by Mpc1 or Mpc2.
- proton [cytosol] + phosphate [cytosol] <=> proton [mitochondrion] + phosphate [mitochondrion]. phosphate transporter, mitochondrial, encoded by Slc25a3.
- 9-octadecenoyl-coa; cis-9-octadecenoyl-coa [cytosol] <=> 9-octadecenoyl-coa; cis-9-octadecenoyl-coa [mitochondrion]. Postulated transport reaction, no gene assigned.
- atp c10h12n5o13p3 [cytosol] + h2o [cytosol] + phosphatidylserine [cytosol] => proton [cytosol] + phosphate [cytosol] + adp c10h12n5o10p2 [cytosol] + phosphatidylserine [mitochondrion]. phosphatidylserine flippase, encoded by Atp8a2 or Atp10a or Atp8a1.
- proton [cytosol] + pyruvate [cytosol] <=> pyruvate [mitochondrion] + proton [mitochondrion]. pyruvate mitochondrial transport via proton symport, encoded by Slc16a1.
- pyruvate [cytosol] <=> pyruvate [mitochondrion]. pyruvate transport, mitochondrial, encoded by Mpc1 and Mpc2.
- octadecenoate (n-c18:1); cis-9-octadecenoate [mitochondrion] <=> octadecenoate (n-c18:1) [extracellular space]. SameRxns016, no gene assigned.
- behenate, docosanoate [mitochondrion] <=> behenate, docosanoate [extracellular space]. SameRxns017, no gene assigned.
- hexacosanoyl-coa (n-c26:0coa) [mitochondrion] <=> hexacosanoyl coa n c260coa c47h82n7o17p3s [cytosol]. SameRxns023, no gene assigned.
- lignocerate; tetracosanoic acid [mitochondrion] <=> lignoceric acid [cytosol]. SameRxns024, no gene assigned.
- nervonyl coa; (z)-tetracos-15-enoyl coa [mitochondrion] <=> nervonyl coenzyme a [cytosol]. SameRxns026, no gene assigned.
- tetracosapentaenoyl coenzyme a, n-3 [mitochondrion] <=> tetracosapentaenoyl coenzyme a, n-3 [cytosol]. SameRxns029, no gene assigned.
- octadecanoate (n-c18:0) [mitochondrion] <=> octadecanoate (n-c18:0) [extracellular space]. SameRxns032, no gene assigned.
- arachidate [mitochondrion] <=> arachidic acid [extracellular space]. SameRxns033, no gene assigned.
- nmn c11h14n2o8p [mitochondrion] <=> nmn c11h14n2o8p [cytosol]. SameRxns088, no gene assigned.
- nicotinate d-ribonucleotide [mitochondrion] <=> nicotinate d-ribonucleotide [cytosol]. SameRxns090, no gene assigned.
- deamino-nad+ [mitochondrion] <=> deamino-nad+ [cytosol]. SameRxns091, no gene assigned.
- didp; 2'-deoxyinosine-5'-diphosphate(3-) [mitochondrion] <=> didp; 2'-deoxyinosine-5'-diphosphate(3-) [cytosol]. SameRxns100, no gene assigned.
- ditp(4-) [mitochondrion] <=> ditp(4-) [cytosol]. SameRxns101, no gene assigned.
- idp(3-) [mitochondrion] <=> idp c10h11n4o11p2 [cytosol]. SameRxns102, no gene assigned.
- 5,6,7,8-tetrahydrofolate [cytosol] <=> 5,6,7,8-tetrahydrofolate [mitochondrion]. 5,6,7,8-Tetrahydrofolate transport, diffusion, mitochondrial, no gene assigned.
- thymidine c10h14n2o5 [cytosol] <=> thymidine c10h14n2o5 [mitochondrion]. thymd transport, encoded by LOC100754792.
- uridine [cytosol] <=> uridine [mitochondrion]. Uridine facilitated transport in mitochondria, encoded by LOC100754792.
- Uridine 5'-triphosphate [cytosol] <=> Uridine 5'-triphosphate [mitochondrion]. UTP diffusion in mitochondrion, encoded by Slc25a36.
- ubiquinone-10 [cytosol] <=> ubiquinone-10 [mitochondrion]. transport of ubiquinone into mitochondria, no gene assigned.
- 3-phospho-d-glycerate [mitochondrion] => 3-phospho-d-glycerate [cytosol]. Postulated transport reaction, no gene assigned.
- folate [cytosol] => folate [mitochondrion]. Folate facilitated diffusion, mitochondrial, encoded by Slc25a32.
- pantetheine [mitochondrion] <=> pantetheine [cytosol]. Facilitated diffusion, no gene assigned.
- l-tyrosine [cytosol] => l-tyrosine [mitochondrion]. Tyrosine Vesicular transport, no gene assigned.
- l-serine [cytosol] <=> l-serine [mitochondrion]. Transport reaction, no gene assigned.
- l-cysteine [cytosol] => l-cysteine [mitochondrion]. Transport reaction, no gene assigned.
- proton [cytosol] + l-phenylalanine [cytosol] => proton [mitochondrion] + l-phenylalanine [mitochondrion]. Transport reaction, no gene assigned.
- trans-vaccenate [peroxisome] <=> trans-vaccenate [mitochondrion]. Transport of trans-vaccenate, mitochondrial, no gene assigned.
- cervonic acid, c22:6 n-3 [peroxisome] <=> cervonic acid, c22:6 n-3 [mitochondrion]. Transport of cervonic acid, mitochondrial, no gene assigned.
- c8:1fatty acyl-carnitine, derived from c18:4 [peroxisome] <=> c8:1fatty acyl-carnitine, derived from c18:4 [mitochondrion]. Transport of c8:1fatty acyl-carnitine, mitochondrial, no gene assigned.
- (s)-lactaldehyde [cytosol] <=> (s)-lactaldehyde [mitochondrion]. HMR 8505, no gene assigned.
- (r)-s-lactoylglutathionate(1-) [cytosol] <=> (r)-s-lactoylglutathionate(1-) [mitochondrion]. HMR 8510, no gene assigned.
- phosphatidyl glycerol phosphate [mitochondrion] <=> phosphatidyl glycerol phosphate [cytosol]. Transport of Phosphatidyl Glycerol Phosphate, Mitochondrial, no gene assigned.
- phosphatidylglycerol(1-) [mitochondrion] <=> phosphatidylglycerol(1-) [cytosol]. Transport of Phosphatidylglycerol, Endoplasmatic Reticulum, no gene assigned.
- cardiolipin [cytosol] <=> cardiolipin [mitochondrion]. HMR 0587, no gene assigned.
- l-aspartate(1-) [cytosol] + 3-sulfino-l-alanine [mitochondrion] <=> l-aspartate(1-) [mitochondrion] + 3-sulfino-l-alanine [cytosol]. cysteinesulfinate-aspartate mitochondrial shuttle, encoded by Slc25a13 or Slc25a12.
- proton [cytosol] + l-aspartate(1-) [mitochondrion] + l-glutamate(1-) [cytosol] <=> l-aspartate(1-) [cytosol] + proton [mitochondrion] + l-glutamate(1-) [mitochondrion]. aspartate-glutamate mitochondrial shuttle, encoded by Slc25a12 or Slc25a13.
- proton [cytosol] + l-glutamate(1-) [cytosol] <=> proton [mitochondrion] + l-glutamate(1-) [mitochondrion]. L-glutamate reversible transport via proton symport, mitochondrial, encoded by Slc25a18 or Slc25a22.
- l-glutamate(1-) [mitochondrion] + l-proline [cytosol] <=> l-glutamate(1-) [cytosol] + l-proline [mitochondrion]. Facilitated diffusion, no gene assigned.
- proton [cytosol] + l-glutamate(1-) [cytosol] + 3-sulfino-l-alanine [mitochondrion] => proton [mitochondrion] + l-glutamate(1-) [mitochondrion] + 3-sulfino-l-alanine [cytosol]. HMR 3864, encoded by Slc25a13 or Slc25a12.
- dadp c10h12n5o9p2 [cytosol] + dcdp c9h12n3o10p2 [mitochondrion] <=> dadp c10h12n5o9p2 [mitochondrion] + dcdp c9h12n3o10p2 [cytosol]. dADP transport via dCDP antiport, encoded by Slc25a19.
- dadp c10h12n5o9p2 [cytosol] + dgdp c10h12n5o10p2 [mitochondrion] <=> dgdp c10h12n5o10p2 [cytosol] + dadp c10h12n5o9p2 [mitochondrion]. dADP transport via dGDP antiport, encoded by Slc25a19.
- dadp c10h12n5o9p2 [mitochondrion] + dutp c9h11n2o14p3 [cytosol] => dadp c10h12n5o9p2 [cytosol] + dutp c9h11n2o14p3 [mitochondrion]. dUTP transport via dADP antiport, encoded by Slc25a19.
- adp c10h12n5o10p2 [mitochondrion] + dadp c10h12n5o9p2 [cytosol] => adp c10h12n5o10p2 [cytosol] + dadp c10h12n5o9p2 [mitochondrion]. dADP transport via ADP antiport, encoded by Slc25a19.
- dadp c10h12n5o9p2 [mitochondrion] + dttp c10h13n2o14p3 [cytosol] => dadp c10h12n5o9p2 [cytosol] + dttp c10h13n2o14p3 [mitochondrion]. dTTP transport via dADP antiport, encoded by Slc25a19.
- atp c10h12n5o13p3 [mitochondrion] + dadp c10h12n5o9p2 [cytosol] => atp c10h12n5o13p3 [cytosol] + dadp c10h12n5o9p2 [mitochondrion]. dADP transport via ATP antiport, encoded by Slc25a19.
- dctp c9h12n3o13p3 [cytosol] + dadp c10h12n5o9p2 [mitochondrion] => dadp c10h12n5o9p2 [cytosol] + dctp c9h12n3o13p3 [mitochondrion]. dCTP transport via dADP antiport, encoded by Slc25a19.
- dadp c10h12n5o9p2 [cytosol] + dudp c9h11n2o11p2 [mitochondrion] <=> dadp c10h12n5o9p2 [mitochondrion] + dudp c9h11n2o11p2 [cytosol]. dADP transport via dUDP antiport, encoded by Slc25a19.
- dgtp c10h12n5o13p3 [cytosol] + dadp c10h12n5o9p2 [mitochondrion] => dadp c10h12n5o9p2 [cytosol] + dgtp c10h12n5o13p3 [mitochondrion]. dGTP transport via dADP antiport, encoded by Slc25a19.
- dadp c10h12n5o9p2 [cytosol] + dtdp c10h13n2o11p2 [mitochondrion] <=> dadp c10h12n5o9p2 [mitochondrion] + dtdp c10h13n2o11p2 [cytosol]. dADP transport via dTDP antiport, encoded by Slc25a19.
- datp c10h12n5o12p3 [cytosol] + dadp c10h12n5o9p2 [mitochondrion] => dadp c10h12n5o9p2 [cytosol] + datp c10h12n5o12p3 [mitochondrion]. dATP transport via dADP antiport, encoded by Slc25a19.
- dtdp c10h13n2o11p2 [mitochondrion] + dudp c9h11n2o11p2 [cytosol] <=> dtdp c10h13n2o11p2 [cytosol] + dudp c9h11n2o11p2 [mitochondrion]. dUDP transport via dTDP antiport, encoded by Slc25a19.
- atp c10h12n5o13p3 [mitochondrion] + dtdp c10h13n2o11p2 [cytosol] => atp c10h12n5o13p3 [cytosol] + dtdp c10h13n2o11p2 [mitochondrion]. dTDP transport via ATP antiport, encoded by Slc25a19.
- dgdp c10h12n5o10p2 [mitochondrion] + dtdp c10h13n2o11p2 [cytosol] <=> dgdp c10h12n5o10p2 [cytosol] + dtdp c10h13n2o11p2 [mitochondrion]. dTDP transport via dGTP antiport, encoded by Slc25a19.
- dgdp c10h12n5o10p2 [mitochondrion] + dudp c9h11n2o11p2 [cytosol] <=> dgdp c10h12n5o10p2 [cytosol] + dudp c9h11n2o11p2 [mitochondrion]. dUDP transport via dGDP antiport, encoded by Slc25a19.
- dcdp c9h12n3o10p2 [cytosol] + dgdp c10h12n5o10p2 [mitochondrion] <=> dgdp c10h12n5o10p2 [cytosol] + dcdp c9h12n3o10p2 [mitochondrion]. dCDP transport via dGDP antiport, encoded by Slc25a19.
- dcdp c9h12n3o10p2 [mitochondrion] + dudp c9h11n2o11p2 [cytosol] <=> dcdp c9h12n3o10p2 [cytosol] + dudp c9h11n2o11p2 [mitochondrion]. dUDP transport via dCDP antiport, encoded by Slc25a19.
- dcdp c9h12n3o10p2 [mitochondrion] + dtdp c10h13n2o11p2 [cytosol] <=> dcdp c9h12n3o10p2 [cytosol] + dtdp c10h13n2o11p2 [mitochondrion]. dTDP transport via dCDP antiport, encoded by Slc25a19.
- adp c10h12n5o10p2 [mitochondrion] + dcdp c9h12n3o10p2 [cytosol] => adp c10h12n5o10p2 [cytosol] + dcdp c9h12n3o10p2 [mitochondrion]. dCDP transport via ADP antiport, encoded by Slc25a19.
- datp c10h12n5o12p3 [cytosol] + dcdp c9h12n3o10p2 [mitochondrion] => datp c10h12n5o12p3 [mitochondrion] + dcdp c9h12n3o10p2 [cytosol]. dATP transport via dCDP antiport, encoded by Slc25a19.
- atp c10h12n5o13p3 [mitochondrion] + dcdp c9h12n3o10p2 [cytosol] => atp c10h12n5o13p3 [cytosol] + dcdp c9h12n3o10p2 [mitochondrion]. dCDP transport via ATP antiport, encoded by Slc25a19.
- dcdp c9h12n3o10p2 [mitochondrion] + dutp c9h11n2o14p3 [cytosol] => dcdp c9h12n3o10p2 [cytosol] + dutp c9h11n2o14p3 [mitochondrion]. dUTP transport via dCDP antiport, encoded by Slc25a19.
- dcdp c9h12n3o10p2 [mitochondrion] + dttp c10h13n2o14p3 [cytosol] => dcdp c9h12n3o10p2 [cytosol] + dttp c10h13n2o14p3 [mitochondrion]. dTTP transport via dCDP antiport, encoded by Slc25a19.
- dctp c9h12n3o13p3 [cytosol] + dcdp c9h12n3o10p2 [mitochondrion] => dctp c9h12n3o13p3 [mitochondrion] + dcdp c9h12n3o10p2 [cytosol]. dCTP transport via dCDP antiport, encoded by Slc25a19.
- dgtp c10h12n5o13p3 [cytosol] + dcdp c9h12n3o10p2 [mitochondrion] => dgtp c10h12n5o13p3 [mitochondrion] + dcdp c9h12n3o10p2 [cytosol]. dGTP transport via dCDP antiport, encoded by Slc25a19.
- dtdp c10h13n2o11p2 [mitochondrion] + dutp c9h11n2o14p3 [cytosol] => dtdp c10h13n2o11p2 [cytosol] + dutp c9h11n2o14p3 [mitochondrion]. dUTP transport via dTDP antiport, encoded by Slc25a19.
- adp c10h12n5o10p2 [mitochondrion] + dtdp c10h13n2o11p2 [cytosol] => adp c10h12n5o10p2 [cytosol] + dtdp c10h13n2o11p2 [mitochondrion]. dTDP transport via ADP antiport, encoded by Slc25a19.
- dtdp c10h13n2o11p2 [mitochondrion] + dttp c10h13n2o14p3 [cytosol] => dtdp c10h13n2o11p2 [cytosol] + dttp c10h13n2o14p3 [mitochondrion]. dTTP transport via dTDP antiport, encoded by Slc25a19.
- datp c10h12n5o12p3 [cytosol] + dtdp c10h13n2o11p2 [mitochondrion] => datp c10h12n5o12p3 [mitochondrion] + dtdp c10h13n2o11p2 [cytosol]. dATP transport via dTDP antiport, encoded by Slc25a19.
- dgtp c10h12n5o13p3 [cytosol] + dtdp c10h13n2o11p2 [mitochondrion] => dgtp c10h12n5o13p3 [mitochondrion] + dtdp c10h13n2o11p2 [cytosol]. dGTP transport via dTDP antiport, encoded by Slc25a19.
- dudp c9h11n2o11p2 [mitochondrion] + dutp c9h11n2o14p3 [cytosol] => dudp c9h11n2o11p2 [cytosol] + dutp c9h11n2o14p3 [mitochondrion]. dUTP transport via dUDP antiport, encoded by Slc25a19.
- adp c10h12n5o10p2 [mitochondrion] + dudp c9h11n2o11p2 [cytosol] => adp c10h12n5o10p2 [cytosol] + dudp c9h11n2o11p2 [mitochondrion]. dUDP transport via ADP antiport, encoded by Slc25a19.
- dudp c9h11n2o11p2 [mitochondrion] + dttp c10h13n2o14p3 [cytosol] => dudp c9h11n2o11p2 [cytosol] + dttp c10h13n2o14p3 [mitochondrion]. dTTP transport via dUDP antiport, encoded by Slc25a19.
- atp c10h12n5o13p3 [mitochondrion] + dudp c9h11n2o11p2 [cytosol] => atp c10h12n5o13p3 [cytosol] + dudp c9h11n2o11p2 [mitochondrion]. dUDP transport via ATP antiport, encoded by Slc25a19.
- datp c10h12n5o12p3 [cytosol] + dudp c9h11n2o11p2 [mitochondrion] => datp c10h12n5o12p3 [mitochondrion] + dudp c9h11n2o11p2 [cytosol]. dATP transport via dUDP antiport, encoded by Slc25a19.
- dctp c9h12n3o13p3 [cytosol] + dudp c9h11n2o11p2 [mitochondrion] => dctp c9h12n3o13p3 [mitochondrion] + dudp c9h11n2o11p2 [cytosol]. dCTP transport via dUDP antiport, encoded by Slc25a19.
- dgtp c10h12n5o13p3 [cytosol] + dudp c9h11n2o11p2 [mitochondrion] => dgtp c10h12n5o13p3 [mitochondrion] + dudp c9h11n2o11p2 [cytosol]. dGTP transport via dUDP antiport, encoded by Slc25a19.
- atp c10h12n5o13p3 [mitochondrion] + dgdp c10h12n5o10p2 [cytosol] => atp c10h12n5o13p3 [cytosol] + dgdp c10h12n5o10p2 [mitochondrion]. dGDP transport via ATP antiport, encoded by Slc25a19.
- dgdp c10h12n5o10p2 [mitochondrion] + dutp c9h11n2o14p3 [cytosol] => dgdp c10h12n5o10p2 [cytosol] + dutp c9h11n2o14p3 [mitochondrion]. dUTP transport via dGDP antiport, encoded by Slc25a19.
- adp c10h12n5o10p2 [mitochondrion] + dgdp c10h12n5o10p2 [cytosol] => adp c10h12n5o10p2 [cytosol] + dgdp c10h12n5o10p2 [mitochondrion]. Mitochondrial Carrier (MC) TCDB:2.A.29.16.1, encoded by Slc25a19.
- dgdp c10h12n5o10p2 [mitochondrion] + dttp c10h13n2o14p3 [cytosol] => dgdp c10h12n5o10p2 [cytosol] + dttp c10h13n2o14p3 [mitochondrion]. dTTP transport via dGDP antiport, encoded by Slc25a19.
- dctp c9h12n3o13p3 [cytosol] + dgdp c10h12n5o10p2 [mitochondrion] => dgdp c10h12n5o10p2 [cytosol] + dctp c9h12n3o13p3 [mitochondrion]. dCTP transport via dGDP antiport, encoded by Slc25a19.
- dgtp c10h12n5o13p3 [cytosol] + dgdp c10h12n5o10p2 [mitochondrion] => dgdp c10h12n5o10p2 [cytosol] + dgtp c10h12n5o13p3 [mitochondrion]. dGTP transport via dGDP antiport, encoded by Slc25a19.
- datp c10h12n5o12p3 [cytosol] + dgdp c10h12n5o10p2 [mitochondrion] => dgdp c10h12n5o10p2 [cytosol] + datp c10h12n5o12p3 [mitochondrion]. dATP transport via dGDP antiport, encoded by Slc25a19.
- proton [cytosol] + calciol; (+)-vitamin d3 [cytosol] <=> proton [mitochondrion] + calciol; (+)-vitamin d3 [mitochondrion]. HMR_2116, encoded by Fosl1.
- calciol; (+)-vitamin d3 [mitochondrion] <=> calciol; (+)-vitamin d3 [cytosol]. Vitamin D3 transport from mitochondria, encoded by Fosl1.
- proton [cytosol] + 2-oxobutanoate [cytosol] => proton [mitochondrion] + 2-oxobutanoate [mitochondrion]. TCDB:2.A.1.13.5 TCDB:2.A.1.13.1, encoded by Slc16a7 or Slc16a1.
- proton [cytosol] + 2-oxobutanoate [mitochondrion] => proton [mitochondrion] + 2-oxobutanoate [cytosol]. TCDB:2.A.1.13.5 TCDB:2.A.1.13.1, encoded by Slc16a7 or Slc16a1.